One subsystem of 671223.3 (emmamglass/ProbioticsAndWomensHealth), a genome-scale metabolic model of Cutibacterium modestum: 28 reactions and 59 genes.
The model file names no subsystems; reactions are grouped by the subsystem or pathway that their identifiers have in BiGG, VMH, KEGG or MetaCyc, so a group may be only a fragment of its pathway.
The model names genes by KEGG entries, such as prl:BCB70_06550. These are probably homologs, not this organism's own genes.

- L-Lactate + NAD <=> Pyruvate + NADH + H+ in the cytosol. (S)-Lactate:NAD+ oxidoreductase (EC 1.1.1.27), encoded by prl:BCB70_06550 or prl:BCB70_08655 or prl:BCB70_00910.
- TPP + Pyruvate + H+ => 2-Hydroxyethyl-ThPP + CO2 in the cytosol. pyruvate dehydrogenase E1 component alpha subunit (EC 1.2.4.1, 2.2.1.6, 4.1.1.1), encoded by prl:BCB70_07950 or prl:BCB70_07955 or prl:BCB70_01505 or prl:BCB70_03490 or prl:BCB70_03485.
- Lipoamide + 2-Hydroxyethyl-ThPP <=> TPP + S-Acetyldihydrolipoamide in the cytosol. 2-(alpha-Hydroxyethyl)thiamine diphosphate:lipoamide (EC 1.2.4.1), encoded by prl:BCB70_07950 or prl:BCB70_07955 or prl:BCB70_01505.
- Acetyl-CoA + Dihydrolipoamide <=> CoA + S-Acetyldihydrolipoamide in the cytosol. DIHYDLIPACETRANS-RXN (EC 2.3.1.12), encoded by prl:BCB70_07960.
- CoA + Pyruvate + 2 Oxidizedferredoxin <=> CO2 + Acetyl-CoA + H+ + 2 Reducedferredoxin in the cytosol. pyruvate synthase (EC 1.2.7.-, 1.2.7.1), encoded by prl:BCB70_05805 or prl:BCB70_08885 or prl:BCB70_08880.
- ADP + Phosphoenolpyruvate + H+ <=> ATP + Pyruvate in the cytosol. ATP:pyruvate 2-O-phosphotransferase (EC 2.7.1.40), encoded by pad:TIIST44_10595.
- Glucose-1-phosphate <=> D-glucose-6-phosphate in the cytosol. Phosphoglucomutase (EC 5.4.2.2, 5.4.2.5), encoded by ppd:Ppro_2017 or salx:SALLE_v1c03860 or prl:BCB70_02135.
- D-glucose-6-phosphate <=> beta-D-Glucose 6-phosphate in the cytosol. Glucose-6-Phosphate Isomerase (EC 5.1.3.15, 5.3.1.9), encoded by prl:BCB70_08160 or prl:BCB70_07795 or pfla:Pflav_061720.
- beta-D-Glucose 6-phosphate <=> D-fructose-6-phosphate in the cytosol. Glucose-6-Phosphate Isomerase (EC 5.3.1.9), encoded by prl:BCB70_07795 or pfla:Pflav_061720.
- ATP + beta-D-Glucose <=> ADP + H+ + beta-D-Glucose 6-phosphate in the cytosol. Glucokinase (EC 2.7.1.1, 2.7.1.2), encoded by prl:BCB70_00195 or myl:C3E77_01360 or acij:JS278_02079 or pbh:AAW51_3022.
- Salicin-6P + H2O <=> Saligenin + beta-D-Glucose 6-phosphate in the cytosol. Salicin 6-phosphate glucohydrolase (EC 3.2.1.86), encoded by prl:BCB70_02330 or prl:BCB70_06315.
- Arbutin-6P + H2O <=> Quinol + beta-D-Glucose 6-phosphate in the cytosol. Arbutin 6-phosphate glucohydrolase (EC 3.2.1.86), encoded by prl:BCB70_02330 or prl:BCB70_06315.
- 3-Phosphoglycerate + ATP <=> 1,3-Bisphospho-D-glycerate + ADP in the cytosol. 3-PGK (EC 2.7.2.3), encoded by prl:BCB70_00685.
- NAD + Phosphate + Glyceraldehyde3-phosphate <=> NADH + H+ + 1,3-Bisphospho-D-glycerate in the cytosol. 3-phosphoglyceraldehyde dehydrogenase (EC 1.2.1.12, 1.2.1.59), encoded by prl:BCB70_00680.
- ALPHA-D-GLUCOSE + Protein N-pros-phosphohistidine <=> 6-O-phosphonato-alpha-D-glucopyranose + Protein histidine in the cytosol. Protein-N(pai)-phosphohistidine:sugar N(pai)-phosphotransferase (EC 2.7.1.69), encoded by prl:BCB70_05020 or prl:BCB70_12065 or prl:BCB70_05025.
- Salicin + Protein N-pros-phosphohistidine <=> Salicin-6P + Protein histidine in the cytosol. Protein-N(pai)-phosphohistidine:sugar N(pai)-phosphotransferase (EC 2.7.1.69), encoded by prl:BCB70_12065 or prl:BCB70_05025.
- Ursin + Protein N-pros-phosphohistidine <=> Arbutin-6P + Protein histidine in the cytosol. Protein-N(pai)-phosphohistidine:sugar N(pai)-phosphotransferase (EC 2.7.1.69), encoded by prl:BCB70_12065 or prl:BCB70_05025.
- 6-O-phosphonato-alpha-D-glucopyranose <=> 6-O-phosphonato-beta-D-fructofuranose in the cytosol. RXN-6182 (EC 5.3.1.9), encoded by prl:BCB70_07795 or pfla:Pflav_061720.
- ATP + 6-O-phosphonato-beta-D-fructofuranose <=> ADP + H+ + 1,6-di-O-phosphonato-beta-D-fructofuranose in the cytosol. 6-phosphofructokinase (EC 2.7.1.11), encoded by prl:BCB70_06195 or prl:BCB70_07020 or prl:BCB70_05905.
- 1,6-di-O-phosphonato-beta-D-fructofuranose <=> Glycerone-phosphate + Glyceraldehyde3-phosphate in the cytosol. 1,6-Diphosphofructose aldolase (EC 4.1.2.13), encoded by prl:BCB70_08305 or prl:BCB70_08365.
- Glyceraldehyde3-phosphate <=> Glycerone-phosphate in the cytosol. Triosephosphate Isomerase (EC 5.3.1.1), encoded by prl:BCB70_00690.
- ATP + ALPHA-D-GLUCOSE <=> ADP + H+ + 6-O-phosphonato-alpha-D-glucopyranose in the cytosol. ATP:alpha-D-glucose 6-phosphotransferase (EC 2.7.1.1, 2.7.1.2), encoded by prl:BCB70_00195 or myl:C3E77_01360 or acij:JS278_02079 or pbh:AAW51_3022.
- Dihydrolipoamide-E + NAD <=> Enzyme N6-(lipoyl)lysine + NADH + H+ in the cytosol. Enzyme N6-(Dihydrolipoyl)Lysine:Nad+ Oxidoreductase; Dihydrolipoyl Dehydrogenase (EC 1.8.1.4), encoded by dru:Desru_3401 or prl:BCB70_02745 or mac:MA_1652.
- Ethanol + NAD <=> Acetaldehyde + NADH + H+ in the cytosol. ALCOHOL-DEHYDROG-RXN (EC 1.1.1.1, 1.1.1.71), encoded by bul:BW21_1944 or bbr:BB0342 or reh:H16_B1699 or kra:Krad_2496 or rha:RHA1_ro02684 or pac:PPA0539 or bsm:BSM4216_0410.
- 3-Phosphoglycerate <=> 2-Phospho-D-glycerate in the cytosol. 2-Phospho-D-glycerate 2,3-phosphomutase (EC 5.4.2.1, 5.4.2.11, 5.4.2.12), encoded by ete:ETEE_2306 or noz:DMB37_07705 or prl:BCB70_00645 or paw:PAZ_c04290 or prl:BCB70_04675.
- 2-Phospho-D-glycerate <=> Phosphoenolpyruvate + H2O in the cytosol. 14-3-2-protein (EC 4.2.1.11), encoded by arx:ARZXY2_4352 or prl:BCB70_03690.
- ATP + CoA + Acetate => PPi + AMP + Acetyl-CoA + H+ in the cytosol. Acetyl-Coa Synthetase (EC 6.2.1.1), encoded by aji:C0Z10_07930 or ahw:NCTC11636_00887 or mhd:Marky_1817 or aji:C0Z10_07935 or pra:PALO_06515.
- D-Glucose <=> beta-D-Glucose in the cytosol. Aldose 1-epimerase (EC 5.1.3.3), encoded by prl:BCB70_01645.

Subsystem: Glycolysis / Gluconeogenesis